P1_A12 (Mvgnu/glyclact): Citric Acid Cycle
Organism: an organism or community that the file does not name
13 reactions and 24 genes.
The model file names no subsystems; reactions are grouped by the subsystem or pathway that their identifiers have in BiGG, VMH, KEGG or MetaCyc, so a group may be only a fragment of its pathway.

1. Fumarate reductase (FRD3), EC 1.3.99.1
   2-Demethylmenaquinol 8 + Fumarate → 2-Demethylmenaquinone 8 + Succinate  (cytosol)
   Genes: (NNCKHBMJ_04696 and NNCKHBMJ_04697) or (NNCKHBMJ_04694 and NNCKHBMJ_04695 and NNCKHBMJ_04696 and NNCKHBMJ_04697)
   MetaNetX MNXR99639

2. Succinyl-CoA synthetase (ADP-forming) (SUCOAS), EC 6.2.1.5
   ATP + CoA + Succinate ⇌ ADP + Phosphate + Succinyl-CoA  (cytosol)
   Genes: NNCKHBMJ_00058 or NNCKHBMJ_03186 or (NNCKHBMJ_00057 and NNCKHBMJ_00058)
   Rhea 17661, 17662; KEGG R00405; MetaNetX MNXR104635

3. Fumarase (FUM), EC 4.2.1.2
   Fumarate + H2O ⇌ L-Malate  (cytosol)
   Genes: NNCKHBMJ_02123 or NNCKHBMJ_02124 or NNCKHBMJ_04571
   Rhea 12460, 12461; KEGG R01082; MetaNetX MNXR99705

4. Malate dehydrogenase (MDH), EC 1.1.1.299, 1.1.1.37
   L-Malate + NAD+ ⇌ H+ + NADH + Oxaloacetate  (cytosol)
   Genes: NNCKHBMJ_00174 or NNCKHBMJ_02472
   Rhea 21432, 21433; KEGG R00342; MetaNetX MNXR101439

5. Citrate synthase (CS), EC 2.3.3.1, 2.3.3.16, 2.3.3.3
   Acetyl-CoA + H2O + Oxaloacetate → Citrate + CoA + H+  (cytosol)
   Genes: NNCKHBMJ_00050
   Rhea 16845, 16846; KEGG R00351; MetaNetX MNXR96920

6. Aconitase (half-reaction A, Citrate hydro-lyase) (ACONTa), EC 4.2.1.3
   Citrate ⇌ Cis-Aconitate + H2O  (cytosol)
   Genes: NNCKHBMJ_02391 or NNCKHBMJ_03383
   Rhea 10228, 10229; KEGG R01325; MetaNetX MNXR95386

7. Aconitase (half-reaction B, Isocitrate hydro-lyase) (ACONTb), EC 4.2.1.3
   Cis-Aconitate + H2O ⇌ Isocitrate  (cytosol)
   Genes: NNCKHBMJ_02391 or NNCKHBMJ_03383
   Rhea 22144, 22145; KEGG R01900; MetaNetX MNXR95387

8. Isocitrate dehydrogenase (NADP) (ICDHyr), EC 1.1.1.42
   Isocitrate + NADP+ ⇌ 2-Oxoglutarate + CO2 + NADPH  (cytosol)
   Genes: NNCKHBMJ_02862
   Rhea 19629, 19630; KEGG R00267; MetaNetX MNXR100781

9. 2-Oxogluterate dehydrogenase (AKGDH), EC 1.2.1.52, 1.2.4.2, 1.8.1.4, 2.3.1.61
   2-Oxoglutarate + CoA + NAD+ → CO2 + NADH + Succinyl-CoA  (cytosol)
   Genes: NNCKHBMJ_00055 and NNCKHBMJ_00056 and NNCKHBMJ_03388
   Rhea 27786, 27787; KEGG R08549; MetaNetX MNXR95655

10. Citrate lyase (CITL), EC 4.1.3.6
   Citrate → Acetate + Oxaloacetate  (cytosol)
   Genes: NNCKHBMJ_01320 or (NNCKHBMJ_01321 and NNCKHBMJ_01322 and NNCKHBMJ_01323) or (NNCKHBMJ_01320 and NNCKHBMJ_01321 and NNCKHBMJ_01322 and NNCKHBMJ_01323)
   Rhea 10760, 10761; KEGG R00362; MetaNetX MNXR96731

11. Malate dehydrogenase (ubiquinone 8 as acceptor) (MDH2)
   L-Malate + Ubiquinone-8 → Oxaloacetate + Ubiquinol-8  (cytosol)
   Genes: NNCKHBMJ_01954
   Rhea 29083, 29084; MetaNetX MNXR101440

12. Malate dehydrogenase (menaquinone 8 as acceptor) (MDH3)
   L-Malate + Menaquinone 8 → Menaquinol 8 + Oxaloacetate  (cytosol)
   Genes: NNCKHBMJ_01954
   Rhea 29087, 29088; MetaNetX MNXR101441

13. Fumarate reductase (FRD2)
   Fumarate + Menaquinol 8 → Menaquinone 8 + Succinate  (cytosol)
   Genes: (NNCKHBMJ_04696 and NNCKHBMJ_04697) or (NNCKHBMJ_04694 and NNCKHBMJ_04695 and NNCKHBMJ_04696 and NNCKHBMJ_04697)
   Rhea 29215, 29216; MetaNetX MNXR99637

Genes: NNCKHBMJ_02391, NNCKHBMJ_03383, NNCKHBMJ_00055, NNCKHBMJ_00056, NNCKHBMJ_03388, NNCKHBMJ_01320, NNCKHBMJ_01321, NNCKHBMJ_01322, NNCKHBMJ_01323, NNCKHBMJ_00050, NNCKHBMJ_04696, NNCKHBMJ_04697, NNCKHBMJ_04694, NNCKHBMJ_04695, NNCKHBMJ_02123, NNCKHBMJ_02124, NNCKHBMJ_04571, NNCKHBMJ_02862, NNCKHBMJ_00174, NNCKHBMJ_02472, NNCKHBMJ_01954, NNCKHBMJ_00058, NNCKHBMJ_03186, NNCKHBMJ_00057